Pathway: Valine, leucine and isoleucine degradation - Paenarthrobacter sp. YJN-D
KEGG pathway payn00280
Organism: Paenarthrobacter sp. YJN-D (Prokaryotes > Bacteria > Actinomycetota > Paenarthrobacter)
Derived from the reference map by orthology, which does not show that the pathway is active here.
Only part of this genome's gene assignments is listed here.
Class: Metabolism > Amino acid metabolism

## Leucine degradation, leucine => acetoacetate + acetyl-CoA (module M00036, partly present)
1) L-Leucine <=> 4-Methyl-2-oxopentanoate. L-Leucine + 2-Oxoglutarate <=> 4-Methyl-2-oxopentanoate + L-Glutamate (R01090, EC 2.6.1.42). Catalysed by branched-chain amino acid aminotransferase: HMI60_12000.
2) 4-Methyl-2-oxopentanoate + Enzyme N6-(lipoyl)lysine => [Dihydrolipoyllysine-residue (2-methylpropanoyl)transferase] S-(3-methylbutanoyl)dihydrolipoyllysine. 4-Methyl-2-oxopentanoate + Thiamin diphosphate <=> 3-Methyl-1-hydroxybutyl-ThPP + CO2 (R07601, EC 1.2.4.4). Catalysed by 2-oxoisovalerate dehydrogenase E1 component subunit alpha: pdhA (HMI60_11380), HMI60_12200, pdhA (HMI60_15255), pdhA (HMI60_18860); 2-oxoisovalerate dehydrogenase E1 component subunit beta: HMI60_11385, HMI60_12205, HMI60_15250, HMI60_18855. Then: 3-Methyl-1-hydroxybutyl-ThPP + Enzyme N6-(lipoyl)lysine <=> [Dihydrolipoyllysine-residue (2-methylpropanoyl)transferase] S-(3-methylbutanoyl)dihydrolipoyllysine + Thiamin diphosphate (R07602, EC 1.2.4.4). Catalysed by 2-oxoisovalerate dehydrogenase E1 component subunit alpha: pdhA, HMI60_12200; 2-oxoisovalerate dehydrogenase E1 component subunit beta: HMI60_11385, HMI60_12205, HMI60_15250, HMI60_18855.
3) [Dihydrolipoyllysine-residue (2-methylpropanoyl)transferase] S-(3-methylbutanoyl)dihydrolipoyllysine => 3-Methylbutanoyl-CoA + Enzyme N6-(dihydrolipoyl)lysine. 3-Methylbutanoyl-CoA + Enzyme N6-(dihydrolipoyl)lysine <=> CoA + [Dihydrolipoyllysine-residue (2-methylpropanoyl)transferase] S-(3-methylbutanoyl)dihydrolipoyllysine (R04097, EC 2.3.1.168). Catalysed by 2-oxoisovalerate dehydrogenase E2 component (dihydrolipoyl transacylase): HMI60_11390, HMI60_15245, HMI60_18850.
4) Enzyme N6-(dihydrolipoyl)lysine => Enzyme N6-(lipoyl)lysine. Enzyme N6-(dihydrolipoyl)lysine + NAD+ <=> Enzyme N6-(lipoyl)lysine + NADH + H+ (R07618, EC 1.8.1.4). Catalysed by dihydrolipoyl dehydrogenase: lpdA (HMI60_01395).
5) From the product of step 3: 3-Methylbutanoyl-CoA => 3-Methylcrotonyl-CoA. Reaction R04095.
6) 3-Methylcrotonyl-CoA => 3-Methylglutaconyl-CoA. ATP + 3-Methylcrotonyl-CoA + HCO3- <=> ADP + Orthophosphate + 3-Methylglutaconyl-CoA (R04138, EC 6.4.1.4). Catalysed by 3-methylcrotonyl-CoA carboxylase alpha subunit: HMI60_11415; 3-methylcrotonyl-CoA carboxylase beta subunit: HMI60_11410.
7) 3-Methylglutaconyl-CoA <=> (S)-3-Hydroxy-3-methylglutaryl-CoA. Reaction R02085.
8) (S)-3-Hydroxy-3-methylglutaryl-CoA => Acetoacetate. (S)-3-Hydroxy-3-methylglutaryl-CoA <=> Acetyl-CoA + Acetoacetate (R01360, EC 4.1.3.4). Catalysed by hydroxymethylglutaryl-CoA lyase: HMI60_19910.

## Further reactions
  Propanoyl-CoA => (S)-Methylmalonyl-CoA. ATP + Propanoyl-CoA + HCO3- <=> ADP + Orthophosphate + (S)-Methylmalonyl-CoA (R01859, EC 6.4.1.3). Catalysed by acetyl-CoA/propionyl-CoA/long-chain acyl-CoA carboxylase, biotin carboxylase, biotin carboxyl carrier protein: HMI60_00300, HMI60_10830; propionyl-CoA/long-chain acyl-CoA carboxylase carboxyl transferase subunit: HMI60_10870.
  3-Methyl-2-oxobutanoic acid + Thiamin diphosphate => 2-Methyl-1-hydroxypropyl-ThPP. 3-Methyl-2-oxobutanoic acid + Thiamin diphosphate <=> 2-Methyl-1-hydroxypropyl-ThPP + CO2 (R07599, EC 1.2.4.4). Catalysed by 2-oxoisovalerate dehydrogenase E1 component subunit alpha: pdhA, HMI60_12200; 2-oxoisovalerate dehydrogenase E1 component subunit beta: HMI60_11385, HMI60_12205, HMI60_15250, HMI60_18855.
  2-Methyl-1-hydroxypropyl-ThPP + Enzyme N6-(lipoyl)lysine <=> [Dihydrolipoyllysine-residue (2-methylpropanoyl)transferase] S-(2-methylpropanoyl)dihydrolipoyllysine + Thiamin diphosphate (R07600, EC 1.2.4.4). Catalysed by 2-oxoisovalerate dehydrogenase E1 component subunit alpha: pdhA, HMI60_12200; 2-oxoisovalerate dehydrogenase E1 component subunit beta: HMI60_11385, HMI60_12205, HMI60_15250, HMI60_18855.
  (S)-3-Methyl-2-oxopentanoic acid + Thiamin diphosphate => 2-Methyl-1-hydroxybutyl-ThPP. (S)-3-Methyl-2-oxopentanoic acid + Thiamin diphosphate <=> 2-Methyl-1-hydroxybutyl-ThPP + CO2 (R07603, EC 1.2.4.4). Catalysed by 2-oxoisovalerate dehydrogenase E1 component subunit alpha: pdhA, HMI60_12200; 2-oxoisovalerate dehydrogenase E1 component subunit beta: HMI60_11385, HMI60_12205, HMI60_15250, HMI60_18855.
  Enzyme N6-(lipoyl)lysine + 2-Methyl-1-hydroxybutyl-ThPP => [Dihydrolipoyllysine-residue (2-methylpropanoyl)transferase] S-(2-methylbutanoyl)dihydrolipoyllysine + Thiamin diphosphate. 2-Methyl-1-hydroxybutyl-ThPP + Enzyme N6-(lipoyl)lysine <=> [Dihydrolipoyllysine-residue (2-methylpropanoyl)transferase] S-(2-methylbutanoyl)dihydrolipoyllysine + Thiamin diphosphate (R07604, EC 1.2.4.4). Catalysed by 2-oxoisovalerate dehydrogenase E1 component subunit alpha: pdhA, HMI60_12200; 2-oxoisovalerate dehydrogenase E1 component subunit beta: HMI60_11385, HMI60_12205, HMI60_15250, HMI60_18855.
  [Dihydrolipoyllysine-residue (2-methylpropanoyl)transferase] S-(2-methylbutanoyl)dihydrolipoyllysine => (S)-2-Methylbutanoyl-CoA + Enzyme N6-(dihydrolipoyl)lysine. (S)-2-Methylbutanoyl-CoA + Enzyme N6-(dihydrolipoyl)lysine <=> CoA + [Dihydrolipoyllysine-residue (2-methylpropanoyl)transferase] S-(2-methylbutanoyl)dihydrolipoyllysine (R03174, EC 2.3.1.168). Catalysed by 2-oxoisovalerate dehydrogenase E2 component (dihydrolipoyl transacylase): HMI60_11390, HMI60_15245, HMI60_18850.
  (S)-2-Methylbutanoyl-CoA => 2-Methylbut-2-enoyl-CoA. (S)-2-Methylbutanoyl-CoA + Acceptor <=> 2-Methylbut-2-enoyl-CoA + Reduced acceptor (R03172, EC 1.3.8.5). Catalysed by short-chain 2-methylacyl-CoA dehydrogenase: HMI60_11420.
  2-Methylbut-2-enoyl-CoA => (2S,3S)-3-Hydroxy-2-methylbutanoyl-CoA. (2S,3S)-3-Hydroxy-2-methylbutanoyl-CoA <=> 2-Methylbut-2-enoyl-CoA + H2O (R04204, EC 4.2.1.17). Catalysed by enoyl-CoA hydratase: HMI60_06450.
  2-Methylacetoacetyl-CoA => Propanoyl-CoA + Acetyl-CoA. Propanoyl-CoA + Acetyl-CoA <=> CoA + 2-Methylacetoacetyl-CoA (R00927, EC 2.3.1.16). Catalysed by acetyl-CoA acyltransferase: HMI60_01595.
  Acetyl-CoA <=> Acetoacetyl-CoA. 2 Acetyl-CoA <=> CoA + Acetoacetyl-CoA (R00238, EC 2.3.1.16, 2.3.1.9). Catalysed by acetyl-CoA C-acetyltransferase: HMI60_02990, HMI60_03150, HMI60_06280, HMI60_10260, HMI60_14350; acetyl-CoA acyltransferase: HMI60_01595.
  [Dihydrolipoyllysine-residue (2-methylpropanoyl)transferase] S-(2-methylpropanoyl)dihydrolipoyllysine => 2-Methylpropanoyl-CoA + Enzyme N6-(dihydrolipoyl)lysine. 2-Methylpropanoyl-CoA + Enzyme N6-(dihydrolipoyl)lysine <=> CoA + [Dihydrolipoyllysine-residue (2-methylpropanoyl)transferase] S-(2-methylpropanoyl)dihydrolipoyllysine (R02662, EC 2.3.1.168). Catalysed by 2-oxoisovalerate dehydrogenase E2 component (dihydrolipoyl transacylase): HMI60_11390, HMI60_15245, HMI60_18850.
  2-Methylpropanoyl-CoA => 2-Methylprop-2-enoyl-CoA. 2-Methylpropanoyl-CoA + Acceptor <=> 2-Methylprop-2-enoyl-CoA + Reduced acceptor (R02661, EC 1.3.8.5). Catalysed by short-chain 2-methylacyl-CoA dehydrogenase: HMI60_11420.
  2-Methylprop-2-enoyl-CoA => (S)-3-Hydroxyisobutyryl-CoA. 2-Methylprop-2-enoyl-CoA + H2O <=> (S)-3-Hydroxyisobutyryl-CoA (R04224, EC 4.2.1.17). Catalysed by enoyl-CoA hydratase: HMI60_06450.
  (S)-3-Hydroxyisobutyrate <=> (S)-Methylmalonate semialdehyde. (S)-3-Hydroxyisobutyrate + NAD+ <=> (S)-Methylmalonate semialdehyde + NADH + H+ (R05066, EC 1.1.1.31). Catalysed by 3-hydroxyisobutyrate dehydrogenase: HMI60_02550, HMI60_05415, mmsB (HMI60_06445).
  (S)-Methylmalonate semialdehyde => Methylmalonate. (S)-Methylmalonate semialdehyde + NAD+ + H2O <=> Methylmalonate + NADH + H+ (R03869, EC 1.2.1.3). Catalysed by aldehyde dehydrogenase (NAD+): HMI60_02545.
  3-Methylcrotonyl-CoA <=> 3-Hydroxyisovaleryl-CoA. 3-Hydroxyisovaleryl-CoA <=> 3-Methylcrotonyl-CoA + H2O (R04137, EC 4.2.1.17). Catalysed by enoyl-CoA hydratase: HMI60_06450.
  Acetoacetate <=> Acetoacetyl-CoA. Succinyl-CoA + Acetoacetate <=> Succinate + Acetoacetyl-CoA (R00410, EC 2.8.3.5). Catalysed by 3-oxoacid CoA-transferase subunit A: HMI60_06290, HMI60_11425; 3-oxoacid CoA-transferase subunit B: HMI60_06285, HMI60_11430.
  L-Valine <=> 3-Methyl-2-oxobutanoic acid. L-Valine + 2-Oxoglutarate <=> 3-Methyl-2-oxobutanoic acid + L-Glutamate (R01214, EC 2.6.1.42). Catalysed by branched-chain amino acid aminotransferase: HMI60_12000.
  2-Methyl-3-oxopropanoate => Propanoyl-CoA. 2-Methyl-3-oxopropanoate + CoA + NAD+ <=> Propanoyl-CoA + CO2 + NADH + H+ (R00922, EC 1.2.1.27). Catalysed by malonate-semialdehyde dehydrogenase (acetylating) / methylmalonate-semialdehyde dehydrogenase: HMI60_06435, HMI60_09100.
  L-Isoleucine <=> (S)-3-Methyl-2-oxopentanoic acid. L-Isoleucine + 2-Oxoglutarate <=> (S)-3-Methyl-2-oxopentanoic acid + L-Glutamate (R02199, EC 2.6.1.42). Catalysed by branched-chain amino acid aminotransferase: HMI60_12000.
  L-3-Aminoisobutanoate <=> (S)-Methylmalonate semialdehyde. L-3-Aminoisobutanoate + 2-Oxoglutarate <=> (S)-Methylmalonate semialdehyde + L-Glutamate (R04188, EC 2.6.1.22). Catalysed by 4-aminobutyrate aminotransferase / (S)-3-amino-2-methylpropionate transaminase / 5-aminovalerate transaminase: gabT (HMI60_14960).
